Path2Models BMID000000140288: Dioxin degradation
Organism: Mesorhizobium sp. (strain BNC1)
3 reactions and 18 genes.
The model assigns no subsystems; reactions are grouped by the KEGG pathway of their KEGG reaction, so a group may be only a fragment of its pathway. Arrows are two-way because the pipeline did not curate directions.

1. salicylate,NADH:oxygen oxidoreductase (1-hydroxylating, decarboxylating) (MNXR7212_i), EC 1.14.13.1
   2 H(+) + NADH(2-) + salicylate + dioxygen <=> CO(2) + catechol + H2O + NAD(+)  (intracellular)
   Genes: Meso_0052 or Meso_0813 or Meso_1117
   KEGG R00818

2. 4-Oxalocrotonate carboxy-lyase (MNXR59375_i), EC 4.1.1.77
   H(+) + (3E)-2-oxohex-3-enedioate <=> CO(2) + 2-Hydroxy-2,4-pentadienoate  (intracellular)
   Genes: MetaCyc_GI09_2542_MONOMER
   KEGG R02602

3. acetaldehyde:NAD+ oxidoreductase (CoA-acetylating) (MNXR353_i), EC 1.2.1.10
   H(+) + NADH(2-) + acetyl-CoA(4-) <=> CoA + acetaldehyde + NAD(+)  (intracellular)
   Genes: MetaCyc_GI09_318_MONOMER or MetaCyc_GI09_812_MONOMER or MetaCyc_GI09_833_MONOMER or MetaCyc_GI09_852_MONOMER or MetaCyc_GI09_1900_MONOMER or MetaCyc_GI09_1992_MONOMER or MetaCyc_GI09_2532_MONOMER or MetaCyc_GI09_2697_MONOMER or MetaCyc_GI09_2973_MONOMER or MetaCyc_GI09_3364_MONOMER or MetaCyc_GI09_3651_MONOMER or MetaCyc_GI09_3690_MONOMER or MetaCyc_GI09_3829_MONOMER or MetaCyc_GI09_4040_MONOMER
   KEGG R00228